KBase model GCF_000191545.1: Propanoate metabolism
Organism: Lactobacillus amylovorus
3 reactions and 4 genes.
The model file names no subsystems; reactions are grouped by the subsystem or pathway that their identifiers have in BiGG, VMH, KEGG or MetaCyc, so a group may be only a fragment of its pathway.

1. ATP:propanoate phosphotransferase, EC 2.7.2.1, 2.7.2.15
   ATP + Propionate ⇌ ADP + Propionyl phosphate  (cytosol)
   Genes: LAC30SC_RS02575 and LAC30SC_RS03870 and LAC30SC_RS09900

2. propanoyl-CoA:phosphate propanoyltransferase, EC 2.3.1.-, 2.3.1.222, 2.3.1.8
   Phosphate + Propionyl-CoA ⇌ CoA + Propionyl phosphate  (cytosol)
   Genes: LAC30SC_RS03710

3. propanoyl-CoA:formate C-propanoyltransferase, EC 2.3.1.-, 2.3.1.54
   CoA + 2-Oxobutyrate → Formate + Propionyl-CoA  (cytosol)

Genes: LAC30SC_RS03710, LAC30SC_RS02575, LAC30SC_RS03870, LAC30SC_RS09900